One subsystem of 12918_2017_441_MOESM3_ESM (jcapels/boimmg), a genome-scale metabolic model of an organism or community that the file does not name: 26 reactions.

Boundary reactions, H, leaves the system: Apotransferrin; Isocitrate; Sodium; Nitric oxide; photon (417 to 472 nm, indigo/blue); photon (608 to 666 nm, orange/red).
Boundary reactions, cytoplasm, leaves the system: Asn(-b1)GlcNAc(4-b1)GlcNAc(4-b1)Man[(6-a1)Man](3-a1)Man; Calcitriol; Ferricytochrome b5; Homocarnosine; L-Leucyl-tRNA(Leu); Sodium; photon (281 to 306 nm, UVB); photon (451 to 526 nm, blue/green).
Boundary reactions, mitochondrion, leaves the system: (R)-3-Hydroxybutanoate; L-Glutamate 5-semialdehyde; Sodium; Ureidoglycine; (-)-Ureidoglycolate.
Boundary reactions, peroxisome, leaves the system: (R)-3-Hydroxybutanoate; Sodium.
Boundary reactions, U, leaves the system: O2 (Dummy metabolite to resolve Type IV path); photon (406 to 454 nm, indigo/blue); photon (378 to 482 nm, violet/blue); photon (659 to 684 nm, red); photon (662 to 691 nm, red).

Subsystem: Demand